output_pathwaytools_IAI1 (PaulineGHG/aucomana): NAD biosynthesis from 2-amino-3-carboxymuconate semialdehyde
Organism: an organism or community that the file does not name
3 reactions and 3 genes.

reaction | equation | compartment | EC | gene rule | PMID
QUINOPRIBOTRANS-RXN: quinolinate phosphoribosyltransferase | 5-phospho-α-D-ribose 1-diphosphate + quinolinate + 2 H+ → CO2 + β-nicotinate D-ribonucleotide + diphosphate | cytosol | - | ECIAI1_0106 | -
NICONUCADENYLYLTRAN-RXN: nicotinic acid mononucleotide adenylyltransferase, NAD(P)-dependent | β-nicotinate D-ribonucleotide + ATP + H+ → nicotinate adenine dinucleotide + diphosphate | cytosol | - | ECIAI1_0623 | -
NAD-SYNTH-GLN-RXN: NAD synthetase, NH3/glutamine-dependent | ATP + L-glutamine + nicotinate adenine dinucleotide + H2O → H+ + L-glutamate + AMP + diphosphate + NAD+ | cytosol | - | ECIAI1_1801 | -